Nicotinate and nicotinamide metabolism in Chlamydia pecorum E58
Subsystem of KBase model GCF_000204135.1, a genome-scale metabolic model of Chlamydia pecorum E58. It holds 7 reactions.
The model file names no subsystems; reactions are grouped by the subsystem or pathway that their identifiers have in BiGG, VMH, KEGG or MetaCyc, so a group may be only a fragment of its pathway.

- NAD + Phosphate -> H2O + NADP in the cytosol. NADP+ 2'-phosphohydrolase (EC 3.1.3.-, 3.1.3.2), no gene assigned. KEGG R00118.
- O2 + L-Aspartate -> H2O2 + H+ + Iminoaspartate in the cytosol. L-aspartate:oxygen oxidoreductase (EC 1.4.3.16), no gene assigned. KEGG R00481.
- Glycerone-phosphate + Iminoaspartate -> 2 H2O + Phosphate + Quinolinate in the cytosol. glycerone phosphate:iminosuccinate alkyltransferase (cyclizing) (EC 2.5.1.72), no gene assigned. KEGG R04292.
- H+ + PRPP + Quinolinate -> CO2 + PPi + Nicotinate ribonucleotide in the cytosol. Nicotinate-nucleotide:pyrophosphate phosphoribosyltransferase (carboxylating) (EC 2.4.2.19), no gene assigned. KEGG R03348.
- NH3 + Nicotinate ribonucleotide -> H2O + Nicotinamide ribonucleotide in the cytosol. Nicotinamide-D-ribonucleotide amidohydrolase (EC 3.5.1.42), no gene assigned. KEGG R02322.
- ATP + Nicotinamide ribonucleotide -> NAD + PPi in the cytosol. ATP:nicotinamide-nucleotide adenylyltransferase (EC 2.7.7.1, 2.7.7.18), no gene assigned. KEGG R00137.
- PRPP + Niacin -> PPi + Nicotinate ribonucleotide in the cytosol. Nicotinate D-ribonucleotide:diphosphate phosphoribosyltransferase (EC 2.4.2.11), no gene assigned. KEGG R01724.